D-Glutamine and D-glutamate metabolism in secondary endosymbiont of Heteropsylla cubana
Subsystem of KBase model GCF_000287355.1, a genome-scale metabolic model of secondary endosymbiont of Heteropsylla cubana. It holds 3 reactions and 3 genes.
The model file names no subsystems; reactions are grouped by the subsystem or pathway that their identifiers have in BiGG, VMH, KEGG or MetaCyc, so a group may be only a fragment of its pathway.

reaction | equation | compartment | EC | gene rule | PMID
rxn02286_c0: UDP-N-acetylmuramate:L-alanine ligase (ADP-forming) | ATP + L-Alanine + UDP-MurNAc => ADP + Phosphate + H+ + UDP-N-acetylmuramoyl-L-alanine | cytosol | 6.3.2.8 | A35E_RS01850 | -
rxn02008_c0: UDP-N-acetylmuramoyl-L-alanine:D-glutamate ligase(ADP-forming) | ATP + D-Glutamate + UDP-N-acetylmuramoyl-L-alanine => ADP + Phosphate + H+ + UDP-N-acetylmuramoyl-L-alanyl-D-glutamate | cytosol | 6.3.2.9 | A35E_RS01865 | -
rxn00193_c0: glutamate racemase | L-Glutamate <=> D-Glutamate | cytosol | 5.1.1.3 | A35E_RS00670 | -